One subsystem of 32021.6 (emmamglass/PATHGENN), a genome-scale metabolic model of Campylobacter jejuni subsp. doylei: 65 reactions and 56 genes.
The model file names no subsystems; reactions are grouped by the subsystem or pathway that their identifiers have in BiGG, VMH, KEGG or MetaCyc, so a group may be only a fragment of its pathway.
Gene identifiers with a prefix, such as cjd:JJD26997_0725, appear to be sequence matches in KEGG and can belong to other species.

reaction | equation | compartment | EC | gene rule | PMID
Glutamine Ribosylpyrophosphate 5-Phosphate Amidotransferase | H2O + L-Glutamine + PRPP => PPi + L-Glutamate + H+ + 5-Phosphoribosylamine | cytosol | 2.4.2.14 | cjd:JJD26997_0725 or cjd:JJD26997_0206 | -
Phosphoribosylglycinamide Synthetase | ATP + Glycine + 5-Phosphoribosylamine => ADP + Phosphate + H+ + GAR | cytosol | 6.3.4.13 | cjd:JJD26997_0475 | -
Phosphoribosylglycinamide Formyltransferase | 10-Formyltetrahydrofolate + GAR <=> H+ + Tetrahydrofolate + N-Formyl-GAR | cytosol | 2.1.2.2 | cjd:JJD26997_0197 | -
10-Formyltetrahydrofolate:5'-phosphoribosyl-5-amino-4- | 10-Formyltetrahydrofolate + AICAR <=> FAICAR + Tetrahydrofolate | cytosol | 2.1.2.3 | cjd:JJD26997_0828 | -
IMP 1,2-hydrolase (decyclizing) | FAICAR => H2O + IMP | cytosol | 2.1.2.3, 3.5.4.10 | cjd:JJD26997_0828 | -
5'-AMP nucleotidase | IMP + H2O <=> Inosine + Phosphate | cytosol | 3.1.3.5, 3.1.3.99 | cjd:JJD26997_1670 or tnr:Thena_1171 | -
ADENYLOSUCCINATE-SYNTHASE-RXN | GTP + L-Aspartate + IMP => Phosphate + GDP + 2 H+ + Adenylosuccinate | cytosol | 6.3.4.4 | cjj:CJJ81176_1490 | -
6-N-(1,2-dicarboxyethyl)AMP AMP-lyase | Adenylosuccinate <=> AMP + Fumarate | cytosol | 4.3.2.2 | cjd:JJD26997_0025 or cje:Cj1394 | -
6-N-(1,2-Dicarboxyethyl)Amp Amp-Lyase | SAICAR <=> Fumarate + AICAR | cytosol | 4.3.2.2 | cjd:JJD26997_0025 or cje:Cj1394 | -
IMP dehydrogenase | H2O + NAD + IMP <=> NADH + H+ + XMP | cytosol | 1.1.1.205 | cjd:JJD26997_0664 or net:Neut_2250 | -
Xanthosine 5'-Phosphate Phosphohydrolase | H2O + XMP => Xanthosine + Phosphate | cytosol | 3.1.3.5 | cjd:JJD26997_1670 or tnr:Thena_1171 | -
Gmp Synthetase | ATP + NH3 + XMP => PPi + AMP + 3 H+ + GMP | cytosol | 6.3.4.1, 6.3.5.2 | cjd:JJD26997_0477 | -
5'-AMP nucleotidase | H2O + GMP <=> Guanosine + Phosphate | cytosol | 3.1.3.5 | cjd:JJD26997_1670 or tnr:Thena_1171 | -
Guanylate Kinase | ATP + H+ + GMP <=> ADP + GDP | cytosol | 2.7.4.8 | cjd:JJD26997_0552 | -
GMP synthase | H2O + ATP + L-Glutamine + XMP => PPi + AMP + L-Glutamate + 3 H+ + GMP | cytosol | 6.3.5.2 | cjd:JJD26997_0477 | -
Inosine-5'-Phosphate:Nadp+ Oxidoreductase (Aminating) | NADP + NH3 + IMP => NADPH + 2 H+ + GMP | cytosol | 1.6.6.8, 1.7.1.7 | - | -
Phosphoribosylformylglycinamidine Synthase | H2O + ATP + L-Glutamine + N-Formyl-GAR => 5'-Phosphoribosylformylglycinamidine + ADP + Phosphate + L-Glutamate + H+ | cytosol | 6.3.5.3 | phar:NCTC13077_01589 or taci:TDSAC_1210 | -
Phosphoribosylformylglycinamidine Cyclo-Ligase | ATP + 5'-Phosphoribosylformylglycinamidine <=> AIR + ADP + Phosphate + H+ | cytosol | 6.3.3.1 | cjd:JJD26997_1881 | -
Gtp Diphosphokinase | ATP + GTP <=> Guanosine 5'-triphosphate,3'-diphosphate + AMP + 2 H+ | cytosol | 2.7.6.5 | cju:C8J_1216 | -
Guanosine-5'-Triphosphate,3'-Diphosphate Pyrophosphatase | H2O + Guanosine 5'-triphosphate,3'-diphosphate => Phosphate + H+ + Guanosine 3',5'-bis(diphosphate) | cytosol | 3.6.1.11, 3.6.1.40 | cjd:JJD26997_1606 or cjd:JJD26997_0489 | -
Guanosine-3',5'-bis(diphosphate) 3'-pyrophosphohydrolase | Guanosine 3',5'-bis(diphosphate) + H2O => GDP + PPi | cytosol | 3.1.7.2 | cju:C8J_1216 | -
3.6.4.9-RXN | H2O + ATP => ADP + Phosphate + H+ | cytosol | 3.6.1.15, 3.6.1.3, 3.6.1.5 | cjd:JJD26997_0569 or cjd:JJD26997_0573 or aaxa:NCTC10138_00241 | -
GTP:pyruvate 2-O-phosphotransferase | Phosphoenolpyruvate + GDP + H+ <=> Pyruvate + GTP | cytosol | 2.7.1.40 | cjd:JJD26997_1566 | -
dATP:pyruvate O2-phosphotransferase | dGDP + Phosphoenolpyruvate + H+ <=> dGTP + Pyruvate | cytosol | 2.7.1.40 | cjd:JJD26997_1566 | -
dATP:pyruvate 2-O-phosphotransferase | dADP + Phosphoenolpyruvate + H+ <=> dATP + Pyruvate | cytosol | 2.7.1.40 | cjd:JJD26997_1566 | -
Dadp Phosphotransferase | ATP + dADP <=> ADP + dATP | cytosol | 2.7.4.6 | cjd:JJD26997_1626 | -
2'-Deoxyguanosine 5'-triphosphate diphosphohydrolase | H2O + dGTP => PPi + 2 H+ + dGMP | cytosol | 3.6.1.-, 3.6.1.19 | cjd:JJD26997_0276 | -
2'-Deoxyguanosine 5'-monophosphate phosphohydrolase | dGMP + H2O => Deoxyguanosine + Phosphate | cytosol | 3.1.3.5 | fsa:C5Q98_00870 or cjd:JJD26997_1670 or tnr:Thena_1171 | -
Dgmp Phosphotransferase | ATP + H+ + dGMP <=> ADP + dGDP | cytosol | 2.7.4.12, 2.7.4.8 | cjd:JJD26997_0552 | -
2'-Deoxyguanosine 5'-diphosphate:oxidized-thioredoxin | GDP + trdrd <=> H2O + dGDP + trdox | cytosol | 1.17.4.1 | cjd:JJD26997_0229 or cjd:JJD26997_0026 | -
Dgdp Phosphotransferase | ATP + dGDP <=> ADP + dGTP | cytosol | 2.7.4.6 | cjd:JJD26997_1626 | -
2'-Deoxyadenosine 5'-diphosphate:oxidized-thioredoxin | ADP + trdrd <=> H2O + dADP + trdox | cytosol | 1.17.4.1 | cjd:JJD26997_0229 or cjd:JJD26997_0026 | -
Atp:Damp Phosphotransferase | ATP + H+ + dAMP <=> ADP + dADP | cytosol | 2.7.4.11, 2.7.4.3 | cjd:JJD26997_1360 | -
Sulfate Adenylyltransferase | APS + PPi => Sulfate + ATP | cytosol | 2.7.7.4 | pmob:HG718_01310 or cad:Curi_c25190 or cjd:JJD26997_1963 or ant:Arnit_3091 or bju:BJ6T_83700 or ahu:A6A40_03165 or ccoi:YSU_00810 or taz:TREAZ_1731 | -
Adenylylsulfate Kinase | ATP + APS <=> 3-phosphoadenylylsulfate + ADP + H+ | cytosol | 2.7.1.25 | pmob:HG718_01310 or cad:Curi_c25190 or bju:BJ6T_83700 or ahu:A6A40_03165 or taz:TREAZ_1731 or ave:Arcve_1017 | -
APS:ATP adenylyltransferase | ATP + APS => AppppA + Sulfate + H+ | cytosol | 2.7.7.53 | suli:C1J05_04215 or cjd:JJD26997_1435 | -
P1,P4-Bis(5'-Adenosyl)-Tetraphosphate Adenylohydrolase | H2O + AppppA <=> ATP + AMP + H+ | cytosol | 3.6.1.17, 3.6.1.61 | nkr:NKOR_07810 | -
ADP:ATP adenylyltransferase | ATP + ADP => Phosphate + H+ + AppppA | cytosol | 2.7.7.53 | suli:C1J05_04215 or cjd:JJD26997_1435 | -
Diphosphate 5-Phospho-Alpha-D-Ribosyltransferase | Guanine + PRPP => GMP + PPi + H+ | cytosol | 2.4.2.22, 2.4.2.7, 2.4.2.8 | syf:Synpcc7942_2454 or cjd:JJD26997_0280 or cju:C8J_0864 | -
1-(5'-Phosphoribosyl)-5-Amino-4-Imidazolecarboxamide:Pyrophosphate Phosphoribosyltransferase | 5-Amino-4-imidazolecarboxyamide + PRPP => AICAR + PPi + H+ | cytosol | 2.4.2.7 | syf:Synpcc7942_2454 or cju:C8J_0864 | -
2'-Deoxyadenosine 5'-monophosphate phosphohydrolase | dAMP + H2O => Deoxyadenosine + Phosphate | cytosol | 3.1.3.5 | fsa:C5Q98_00870 or cjd:JJD26997_1670 or tnr:Thena_1171 | -
P1,P4-Bis(5'-nucleosyl)-tetraphosphate nucleotidohydrolase | XppppX + H2O => XMP + XTP + H+ | cytosol | 3.6.1.17 | nkr:NKOR_07810 | -
XTP pyrophosphohydrolase | XTP + H2O => PPi + 2 H+ + XMP | cytosol | 3.6.1.-, 3.6.1.19, 3.6.1.66 | cjd:JJD26997_0276 | -
Bis(5'-Nucleosyl)-Tetraphosphatase (Asymmetrical) | GppppG + H2O => GTP + H+ + GMP | cytosol | 3.6.1.17 | nkr:NKOR_07810 | -
Phosphoribosylaminoimidazole-Succinocarboxamide Synthetase | 5'-Phosphoribosyl-4-carboxy-5-aminoimidazole + ATP + L-Aspartate => SAICAR + ADP + Phosphate + 2 H+ | cytosol | 6.3.2.6 | cjd:JJD26997_1419 | -
Allantoinase | (S)-(+)-allantoin + H2O => Allantoate + H+ | cytosol | 3.5.2.5 | elq:Ga0102493_11601 | -
5-carboxyamino-1-(5-phospho-D-ribosyl)imidazole carboxymutase | 5'-Phosphoribosyl-4-carboxy-5-aminoimidazole => 5-phosphoribosyl-5-carboxyaminoimidazole + H+ | cytosol | 5.4.99.18 | cjd:JJD26997_1304 | -
Xmp:Pyrophosphate Phosphoribosyltransferase | XAN + PRPP => PPi + H+ + XMP | cytosol | 2.4.2.22, 2.4.2.8 | cjd:JJD26997_0280 | -
Adenylate Cyclase, Nucleus | ATP => PPi + H+ + cAMP | cytosol | 4.6.1.1 | ter:Tery_3412 or dto:TOL2_C40630 or pagh:NIES204_13460 or lep:Lepto7376_4199 | -
Adenosine 3',5'-Phosphate 5'-Nucleotidohydrolase, Nucleus | cAMP + H2O => AMP + H+ | cytosol | 3.1.4.17, 3.1.4.53 | nue:C5F50_10240 | -
Guanylate Cyclase, Nucleus | GTP => cGMP + PPi + H+ | cytosol | 4.6.1.1, 4.6.1.2 | ter:Tery_3412 or dto:TOL2_C40630 or pagh:NIES204_13460 or lep:Lepto7376_4199 | -
5'-Nucleotidase | H2O + AMP => Adenosine + Phosphate | cytosol | 3.1.3.5 | cjd:JJD26997_1670 or tnr:Thena_1171 | -
GTP diphosphohydrolase (diphosphate-forming) | H2O + GTP => PPi + 2 H+ + GMP | cytosol | 3.6.1.19, 3.6.1.8 | cjd:JJD26997_0276 | -
Hydroxyisourate Hydrolase | 5-Hydroxyisourate + H2O <=> 5-Hydroxy-2-oxo-4-ureido-2,5-dihydro-1H-imidazole-5-carboxylate + H+ | cytosol | 3.5.2.17 | cje:Cj0715 | -
Adp-Ribose Pyrophosphatase | ADPribose + H2O => AMP + 2 H+ + ribose-5-phosphate | cytosol | 3.6.1.-, 3.6.1.13, 3.6.1.21 | nom:AAT17_03500 | -
ATP:IDP phosphotransferase | IDP + ATP <=> ADP + ITP | cytosol | 2.7.4.6 | cjd:JJD26997_1626 | -
Inosine 5'-triphosphate pyrophosphohydrolase | ITP + H2O => PPi + 2 H+ + IMP | cytosol | 3.6.1.-, 3.6.1.19, 3.6.1.8 | cjd:JJD26997_0276 | -
ATP:ADP phosphatransferase | => | several | - | cjd:JJD26997_1626 | - Closed in the default model.
Gdp Phosphotransferase | ATP + GDP <=> ADP + GTP | cytosol | 2.7.4.6 | cjd:JJD26997_1626 | -
Atp:Didp Phosphotransferase | dIDP + ATP <=> dITP + ADP | cytosol | 2.7.4.6 | cjd:JJD26997_1626 | -
2'-Deoxyinosine-5'-triphosphate pyrophosphohydrolase | dITP + H2O => dIMP + PPi + 2 H+ | cytosol | 3.6.1.-, 3.6.1.19 | cjd:JJD26997_0276 | -
Adenylokinase | ATP + AMP + H+ <=> 2 ADP | cytosol | 2.7.4.3 | cjd:JJD26997_1360 | -
Amp Phosphoribohydrolase | H2O + AMP <=> alpha-D-Ribose 5-phosphate + Adenine | cytosol | 3.2.2.4 | pdag:4362423_00878 | -
ADENPRIBOSYLTRAN-RXN | PRPP + Adenine => PPi + AMP + H+ | cytosol | 2.4.2.7, 2.4.2.8 | syf:Synpcc7942_2454 or cju:C8J_0864 | -
Urea amidohydrolase | Urea + H2O + 2 H+ => CO2 + 2 NH3 | cytosol | 3.5.1.5 | - | -

Subsystem: Purine metabolism